KBase model GCF_001484065.1: Peptidoglycan biosynthesis
Organism: Pannonibacter phragmitetus
7 reactions and 5 genes.
The model file names no subsystems; reactions are grouped by the subsystem or pathway that their identifiers have in BiGG, VMH, KEGG or MetaCyc, so a group may be only a fragment of its pathway.

1. Undecaprenyl-diphosphate phosphohydrolase (rxn03901_c0), EC 3.6.1.27
   H2O + Bactoprenyl diphosphate -> Phosphate + 2 H+ + Undecaprenylphosphate  (cytosol)
   Genes: APZ00_RS05755
   KEGG R05627

2. UDPMurAc(oyl-L-Ala-D-gamma-Glu-L-Lys-D-Ala-D-Ala):undecaprenyl-phosphate phospho-N-acetylmuramoyl-pentapeptide-transferase (rxn03903_c0), EC 2.7.8.13
   Undecaprenylphosphate + UDPMurAc(oyl-L-Ala-D-gamma-Glu-L-Lys-D-Ala-D-Ala) <-> UMP + MurAc(oyl-L-Ala-D-gamma-Glu-L-Lys-D-Ala-D-Ala)-diphospho- undecaprenol  (cytosol)
   Genes: APZ00_RS14355
   KEGG R05629

3. UDP-N-acetylmuramoyl-L-alanyl-gamma-D-glutamyl-meso-2,6-diaminopimeloyl-D-alanyl-D-alanine:undecaprenyl-phosphate phospho-N-acetylmuramoyl-pentapeptide-transferase (rxn03904_c0), EC 2.7.8.13
   Undecaprenylphosphate + UDP-N-acetylmuramoyl-L-alanyl-D-glutamyl-6-carboxy-L-lysyl-D-alanyl- D-alanine <-> UMP + Undecaprenyl-diphospho-N-acetylmuramoyl-L-alanyl-D-glutamyl-meso-2-6-diaminopimeloyl-D-alanyl-D-alanine  (cytosol)
   Genes: APZ00_RS14355
   KEGG R05630

4. UDP-N-acetyl-D-glucosamine:undecaprenyl-diphospho-N-acetylmuramoyl-L-alanyl-gamma-D-glutamyl-meso-2,6-diaminopimeloyl-D-alanyl-D-alanine 4-beta-N-acetylglucosaminlytransferase (rxn03408_c0), EC 2.4.1.227
   UDP-N-acetylglucosamine + Undecaprenyl-diphospho-N-acetylmuramoyl-L-alanyl-D-glutamyl-meso-2-6-diaminopimeloyl-D-alanyl-D-alanine <-> UDP + Undecaprenyl-diphospho-N-acetylmuramoyl--N-acetylglucosamine-L-ala-D-glu-meso-2-6-diaminopimeloyl-D-ala-D-ala  (cytosol)
   Genes: APZ00_RS14370
   KEGG R05032

5. Undecaprenyl-diphospho-N-acetylmuramoyl-(N-acetylglucosamine)- (rxn03409_c0), EC 6.3.1.2
   ATP + NH3 + Undecaprenyl-diphospho-N-acetylmuramoyl--N-acetylglucosamine-L-ala-D-glu-meso-2-6-diaminopimeloyl-D-ala-D-ala -> ADP + Phosphate + H+ + Undecaprenyl-diphospho-N-acetylmuramoyl-(N-acetylglucosamine)-L-alanyl-D-glutaminyl-meso-2,6-diaminopimeloyl-D-alanyl-D-alanine  (cytosol)
   Genes: APZ00_RS17410 and APZ00_RS05990

6. UDP-N-acetyl-D-glucosamine:N-acetyl-alpha-D-muramyl(oyl-L-Ala-gamma-D-Glu-L-Lys-D-Ala-D-Ala)-diphosphoundecaprenol 4-beta-N-acetylglucosaminlytransferase (rxn03933_c0), EC 2.4.1.227
   UDP-N-acetylglucosamine + MurAc(oyl-L-Ala-D-gamma-Glu-L-Lys-D-Ala-D-Ala)-diphospho- undecaprenol <-> UDP + Undecaprenyl-diphospho-N-acetylmuramoyl-(N-acetylglucosamine)-L-alanyl-gamma-D-glutamyl-L-lysyl-D-alanyl-D-alanine  (cytosol)
   Genes: APZ00_RS14370
   KEGG R05662

7. Undecaprenyl-diphospho-N-acetylmuramoyl-(N-acetylglucosamine)-L-alanyl-gamma-D-glutamyl-L-lysyl-D-alanyl-D-alanine:ammonia ligase (ADP-forming) (rxn03407_c0), EC 6.3.5.-
   ATP + NH3 + Undecaprenyl-diphospho-N-acetylmuramoyl-(N-acetylglucosamine)-L-alanyl-gamma-D-glutamyl-L-lysyl-D-alanyl-D-alanine -> ADP + Phosphate + H+ + Undecaprenyl-diphospho-N-acetylmuramoyl-(N-acetylglucosamine)-L-alanyl-D-isoglutaminyl-L-lysyl-D-alanyl-D-alanine  (cytosol)
   Genes: APZ00_RS17410 and APZ00_RS05990
   KEGG R05030

Genes: APZ00_RS14370, APZ00_RS14355, APZ00_RS17410, APZ00_RS05990, APZ00_RS05755